A KEGG organism pathway
Organism: Halomonas sp. XH26 (Prokaryotes > Bacteria > other Gammaproteobacteria > Halomonas)
Genes are placed on KEGG's reference pathway by orthology. The organism may not use every step.

Interactions and regulation (reference wiring, genes placed by orthology):
Key: -> activation, -| inhibition, => induced expression, =| repressed expression, --- binding, -+- dissociation, ..> indirect effect, -/- lost interaction, ... state change.
ptsP -> J4377_06670 [fruA] (phosphorylation)
pfkB is linked to beta-D-Fructose 1,6-bisphosphate (relation type not given)
N-Acetyl-D-glucosamine is linked to J4377_05145 [nagE] (relation type not given)
J4377_05145 [nagE] is linked to N-Acetyl-D-glucosamine 6-phosphate (relation type not given)
ptsP -> J4377_10980 [ptsO] (phosphorylation)
J4377_10980 [ptsO] -> ptsN (phosphorylation)
Nitrogen is linked to ptsN (relation type not given)

Genes:
ptsP (J4377_05140): phosphoenolpyruvate--protein phosphotransferase [K23993; EC 2.7.3.9, 2.7.1.202]
J4377_05145: PTS transporter subunit EIIC [K02804; EC 2.7.1.193]
J4377_06670: PTS fructose-like transporter subunit IIB [K02770; EC 2.7.1.202]
pfkB (J4377_06675): 1-phosphofructokinase [K00882; EC 2.7.1.56]
ptsP (J4377_06680): phosphoenolpyruvate--protein phosphotransferase [K23993; EC 2.7.3.9, 2.7.1.202]
ptsN (J4377_10970): PTS IIA-like nitrogen regulatory protein PtsN [K02806; EC 2.7.1.-]
J4377_10980: HPr family phosphocarrier protein [K08485]
ptsP (J4377_11875): phosphoenolpyruvate--protein phosphotransferase [K08484; EC 2.7.3.9]

Compounds on the reference map, across all species:
Pyruvate; D-Glucose; Ascorbate; Phosphoenolpyruvate; Sucrose; D-Glucose 6-phosphate; D-Fructose; D-Galactose; N-Acetyl-D-glucosamine; D-Mannose; Cellobiose; Maltose; Lactose; D-Mannose 6-phosphate; D-Glucosamine; D-Glucosamine 6-phosphate; D-Fructose 1,6-bisphosphate; N-Acetyl-D-glucosamine 6-phosphate; Mannitol; D-Mannitol 1-phosphate; alpha,alpha'-Trehalose 6-phosphate; Nitrogen; D-Sorbitol; alpha,alpha-Trehalose; D-Fructose 1-phosphate; Sorbitol 6-phosphate; D-Galactose 6-phosphate; N-Acetyl-D-galactosamine; Salicin; Sorbose; Chitobiose; Galactitol; D-Glucoside; D-Galactosamine; N-Acetylmuramate; Sorbose 1-phosphate; Maltose 6'-phosphate; 2-Amino-2-deoxy-D-gluconate; 6-Phospho-beta-D-glucosyl-(1,4)-D-glucose; Lactose 6'-phosphate; Arbutin; Arbutin 6-phosphate; Salicin 6-phosphate; Galactitol 1-phosphate; N-Acetyl-D-galactosamine 6-phosphate; D-Galactosamine 6-phosphate; 2-O-(alpha-D-Mannosyl)-D-glycerate; L-Ascorbate 6-phosphate; Fructoselysine; Fructoselysine 6-phosphate; Sucrose 6-phosphate; N-Acetylmuramic acid 6-phosphate; 2-O-(6-Phospho-alpha-mannosyl)-D-glycerate; D-Glucosaminate-6-phosphate; Glucoselysine; Glucoselysine-6-phosphate; N,N'-Diacetylchitobiose 6'-phosphate

This pathway is Phosphotransferase system (PTS) - Halomonas sp. XH26.
KEGG pathway haxh02060
Class: Environmental Information Processing > Membrane transport

The phosphoenolpyruvate (PEP)-dependent phosphotransferase system (PTS) is a major mechanism used by bacteria for uptake of carbohydrates, particularly hexoses, hexitols, and disaccharides, where the source of energy is from PEP. The PTS consists of two general components, enzyme I (EI) and histidine phosphocarrier protein (HPr), and of membrane-bound sugar specific permeases (enzymes II). Each enzyme II (EII) complex consists of one or two hydrophobic integral membrane domains (domains C and D) and two hydrophilic domains (domains A and B). EII complexes may exist as distinct proteins or as a single multidomain protein. The PTS catalyzes the uptake of carbohydrates and their conversion into their respective phosphoesters during transport. There are four successive phosphoryl transfers in the PTS. Initial autophosphorylation of EI, using PEP as a substrate, is followed by transfer of the phosphoryl group from EI to HPr. EIIA catalyzes the self-phosphoryl transfer from HPr after which the phosphoryl group is transferred to histidine or cysteine residues of EIIB. The sugar is transported through the membrane-bound EIIC and is phosphorylated by the appropriate sugar-specific EIIB.

Related pathways:
Fructose and mannose metabolism
